Glycerophospholipid metabolism - Methanosarcina barkeri Fusaro
KEGG pathway mba00564
Organism: Methanosarcina barkeri Fusaro (Prokaryotes > Archaea > Methanobacteriota > Methanosarcina)
The steps and any description are KEGG's general ones. This genome's genes are matched to them by orthology.
Class: Metabolism > Lipid metabolism

Reactions:
  Phosphatidylserine => Phosphatidylethanolamine. Phosphatidylserine <=> Phosphatidylethanolamine + CO2 (R02055, EC 4.1.1.65). Catalysed by phosphatidylserine decarboxylase: Mbar_A0875.
  Glycerone phosphate => sn-Glycerol 1-phosphate. sn-Glycerol 1-phosphate + NAD+ <=> Glycerone phosphate + NADH + H+ (R05679, EC 1.1.1.261). Catalysed by glycerol-1-phosphate dehydrogenase [NAD(P)+]: Mbar_A0291.
  sn-Glycerol 1-phosphate => 3-(O-Geranylgeranyl)-sn-glycerol 1-phosphate. Geranylgeranyl diphosphate + sn-Glycerol 1-phosphate <=> Diphosphate + 3-(O-Geranylgeranyl)-sn-glycerol 1-phosphate (R04158, EC 2.5.1.41). Catalysed by phosphoglycerol geranylgeranyltransferase: Mbar_A0675.
  3-(O-Geranylgeranyl)-sn-glycerol 1-phosphate => 2,3-Bis-(O-geranylgeranyl)-sn-glycerol 1-phosphate. Geranylgeranyl diphosphate + 3-(O-Geranylgeranyl)-sn-glycerol 1-phosphate <=> Diphosphate + 2,3-Bis-(O-geranylgeranyl)-sn-glycerol 1-phosphate (R04520, EC 2.5.1.42). Catalysed by geranylgeranylglycerol-phosphate geranylgeranyltransferase: Mbar_A0315, Mbar_A1863.
  2,3-Bis-(O-geranylgeranyl)-sn-glycerol 1-phosphate => CDP-2,3-bis-(O-geranylgeranyl)-sn-glycerol. CTP + 2,3-Bis-(O-geranylgeranyl)-sn-glycerol 1-phosphate <=> Diphosphate + CDP-2,3-bis-(O-geranylgeranyl)-sn-glycerol (R08966, EC 2.7.7.67). Catalysed by CDP-2,3-bis-(O-geranylgeranyl)-sn-glycerol synthase: Mbar_A3516.
  CDP-2,3-bis-(O-geranylgeranyl)-sn-glycerol => 2,3-Bis-(O-geranylgeranyl)-sn-glycero-1-phospho-L-serine. CDP-2,3-bis-(O-geranylgeranyl)-sn-glycerol + L-Serine <=> CMP + 2,3-Bis-(O-geranylgeranyl)-sn-glycero-1-phospho-L-serine (R10255, EC 2.7.8.38). Catalysed by archaetidylserine synthase: Mbar_A0874.
  2,3-Bis-(O-geranylgeranyl)-sn-glycerol 1-phosphate => 2,3-Bis-(O-phytanyl)-sn-glycerol 1-phosphate. 2,3-Bis-(O-phytanyl)-sn-glycerol 1-phosphate + 8 NAD+ <=> 2,3-Bis-(O-geranylgeranyl)-sn-glycerol 1-phosphate + 8 NADH + 8 H+ (R10325, EC 1.3.1.101). Catalysed by digeranylgeranylglycerophospholipid reductase: Mbar_A3422.
  2,3-Bis-(O-geranylgeranyl)-sn-glycerol 1-phosphate => 2,3-Bis-(O-phytanyl)-sn-glycerol 1-phosphate. 2,3-Bis-(O-phytanyl)-sn-glycerol 1-phosphate + 8 NADP+ <=> 2,3-Bis-(O-geranylgeranyl)-sn-glycerol 1-phosphate + 8 NADPH + 8 H+ (R10326, EC 1.3.1.101). Catalysed by digeranylgeranylglycerophospholipid reductase: Mbar_A3422.
  2,3-Bis-(O-geranylgeranyl)-sn-glycerol 1-phosphate => 2,3-Bis-(O-phytanyl)-sn-glycerol 1-phosphate. 2,3-Bis-(O-phytanyl)-sn-glycerol 1-phosphate + Acceptor <=> 2,3-Bis-(O-geranylgeranyl)-sn-glycerol 1-phosphate + Reduced acceptor (R10331, EC 1.3.7.11). Catalysed by digeranylgeranylglycerophospholipid reductase: Mbar_A3422.
  Glycerone phosphate => sn-Glycerol 1-phosphate. sn-Glycerol 1-phosphate + NADP+ <=> Glycerone phosphate + NADPH + H+ (R05680, EC 1.1.1.261). Catalysed by glycerol-1-phosphate dehydrogenase [NAD(P)+]: Mbar_A0291.
